One subsystem of Caccovivens_sp944383685_corn_gapFilled_adapted (ParkinsonLab/Chicken_microbiome), a genome-scale metabolic model of an organism or community that the file does not name: 3 reactions and 2 genes.

1. L-glutamine:D-fructose-6-phosphate isomerase (deaminating), EC 2.6.1.16, 5.3.1.19
   L-Glutamine + D-fructose-6-phosphate ⇌ L-Glutamate + D-Glucosamine phosphate  (cytosol)
   Genes: k141_97_2011_278

2. L-glutamine:D-fructose-6-phosphate isomerase (deaminating), EC 2.6.1.16, 5.3.1.19
   L-Glutamine + 6-O-phosphonato-beta-D-fructofuranose ⇌ L-Glutamate + D-Glucosamine phosphate  (cytosol)
   Genes: k141_97_2011_278

3. D-Glucosamine 1-phosphate 1,6-phosphomutase, EC 5.4.2.10
   D-Glucosamine1-phosphate ⇌ D-Glucosamine phosphate  (cytosol)
   Genes: k141_74_1140_2426

Genes: k141_97_2011_278, k141_74_1140_2426

Subsystem: CMP-legionaminate biosynthesis I